Veith2015 - Genome-scale metabolic model of Enterococcus faecalis V583 (Clem-Jos/pairwise_tool_comp): Exchange/demand reaction
Organism: an organism or community that the file does not name
62 reactions.
The model file names no subsystems; reactions are grouped by the subsystem or pathway that their identifiers have in BiGG, VMH, KEGG or MetaCyc, so a group may be only a fragment of its pathway.

1. Pyridoxamine exchange (EX_pydam(e))
   pydam e <->  (extracellular)
   Genes: unknown gene

2. Adenine exchange (EX_ade(e))
   ade e <->  (extracellular)
   Genes: unknown gene

3. Ammonium exchange (EX_nh4(e))
   nh4 e <->  (extracellular)
   Genes: unknown gene

4. 2-methyl-butanoate exchange (EX_2mbut(e))
   2mbut e <->  (extracellular)
   Genes: unknown gene

5. L-Alanine exchange (EX_ala_L(e))
   ala L e <->  (extracellular)
   Genes: unknown gene

6. Guanine exchange (EX_gua(e))
   gua e <->  (extracellular)
   Genes: unknown gene

7. Thymidine exchange (EX_thymd(e))
   thymd e <->  (extracellular)
   Genes: unknown gene

8. L-Tryptophan exchange (EX_trp_L(e))
   trp L e <->  (extracellular)
   Genes: unknown gene

9. Glycine exchange (EX_gly(e))
   gly e <->  (extracellular)
   Genes: unknown gene

10. L-Methionine exchange (EX_met_L(e))
   met L e <->  (extracellular)
   Genes: unknown gene

11. L-Arginine exchange (EX_arg_L(e))
   arg L e <->  (extracellular)
   Genes: unknown gene

12. L-Glutamine exchange (EX_gln_L(e))
   gln L e <->  (extracellular)
   Genes: unknown gene

13. L-Phenylalanine exchange (EX_phe_L(e))
   phe L e <->  (extracellular)
   Genes: unknown gene

14. Spermidine exchange (EX_spmd(e))
   spmd e <->  (extracellular)
   Genes: unknown gene

15. Succinate exchange (EX_succ(e))
   succ e <->  (extracellular)
   Genes: unknown gene

16. Riboflavin exchange (EX_ribflv(e))
   ribflv e <->  (extracellular)
   Genes: unknown gene

17. CO2 exchange (EX_co2(e))
   co2 e <->  (extracellular)
   Genes: unknown gene

18. L-Proline exchange (EX_pro_L(e))
   pro L e <->  (extracellular)
   Genes: unknown gene

19. Glycolate exchange (EX_glyclt(e))
   glyclt e <->  (extracellular)
   Genes: unknown gene

20. Ornithine exchange (EX_orn(e))
   orn L e <->  (extracellular)
   Genes: unknown gene

21. D-lactate exchange (EX_lac_D(e))
   lac D e <->  (extracellular)
   Genes: unknown gene

22. Nicotinate exchange (EX_nac(e))
   nac e <->  (extracellular)
   Genes: unknown gene

23. H+ exchange (EX_h(e))
   h e <->  (extracellular)
   Genes: unknown gene

24. Sulfate exchange (EX_so4(e))
   so4 e <->  (extracellular)
   Genes: unknown gene

25. Nitrite exchange (EX_no2(e))
   no2 e <->  (extracellular)
   Genes: unknown gene

26. Nitrate exchange (EX_no3(e))
   no3 e <->  (extracellular)
   Genes: unknown gene

27. L-Histidine exchange (EX_his_L(e))
   his L e <->  (extracellular)
   Genes: unknown gene

28. L-Aspartate exchange (EX_asp_L(e))
   asp L e <->  (extracellular)
   Genes: unknown gene

29. L-Tyrosine exchange (EX_tyr_L(e))
   tyr L e <->  (extracellular)
   Genes: unknown gene

30. (R)-Acetoin exchange (EX_actn_R(e))
   actn R e <->  (extracellular)
   Genes: unknown gene

31. Uracil exchange (EX_ura(e))
   ura e <->  (extracellular)
   Genes: unknown gene

32. (R)-Pantothenate exchange (EX_pnto_R(e))
   pnto R e <->  (extracellular)
   Genes: unknown gene

33. L-Lysine exchange (EX_lys_L(e))
   lys L e <->  (extracellular)
   Genes: unknown gene

34. Biotin exchange (EX_btn(e))
   btn e <->  (extracellular)
   Genes: unknown gene

35. Orotate exchange (EX_orot(e))
   orot e <->  (extracellular)
   Genes: unknown gene

36. 4-Aminobenzoate exchange (EX_4abz(e))
   4abz e <->  (extracellular)
   Genes: unknown gene

37. Cytosine exchange (EX_csn(e))
   csn e <->  (extracellular)
   Genes: unknown gene

38. L-Lactate exchange (EX_lac_L(e))
   lac L e <->  (extracellular)
   Genes: unknown gene

39. L-Isoleucine exchange (EX_ile_L(e))
   ile L e <->  (extracellular)
   Genes: unknown gene

40. D-Glucose exchange (EX_glc_D(e))
   glc D e <->  (extracellular)
   Genes: unknown gene

41. H2O exchange (EX_h2o(e))
   h2o e <->  (extracellular)
   Genes: unknown gene

42. Xanthine exchange (EX_xan(e))
   xan e <->  (extracellular)
   Genes: unknown gene

43. Ethanol exchange (EX_etoh(e))
   etoh e <->  (extracellular)
   Genes: unknown gene

44. Inosine exchange (EX_ins(e))
   ins e <->  (extracellular)
   Genes: unknown gene

45. Citrate exchange (EX_cit(e))
   cit e <->  (extracellular)
   Genes: unknown gene

46. Exchange for Serine (EX_ser_L(e))
   ser L e <->  (extracellular)
   Genes: unknown gene

47. Acetaldehyde exchange (EX_acald(e))
   acald e <->  (extracellular)
   Genes: unknown gene

48. Pyridoxine exchange (EX_pydxn(e))
   pydxn e <->  (extracellular)
   Genes: unknown gene

49. L-Leucine exchange (EX_leu_L(e))
   leu L e <->  (extracellular)
   Genes: unknown gene

50. Acetate exchange (EX_ac(e))
   ac e <->  (extracellular)
   Genes: unknown gene

51. Pyruvate exchange (EX_pyr(e))
   pyr e <->  (extracellular)
   Genes: unknown gene

52. L-Glutamate exchange (EX_glu_L(e))
   glu L e <->  (extracellular)
   Genes: unknown gene

53. Thiamin exchange (EX_thm(e))
   thm e <->  (extracellular)
   Genes: unknown gene

54. L-Threonine exchange (EX_thr_L(e))
   thr L e <->  (extracellular)
   Genes: unknown gene

55. Phosphate exchange (EX_pi(e))
   pi e <->  (extracellular)
   Genes: unknown gene

56. Fumarate exchange (EX_fum(e))
   fum e <->  (extracellular)
   Genes: unknown gene

57. L-Cysteine exchange (EX_cys_L(e))
   cys L e <->  (extracellular)
   Genes: unknown gene

58. L-Valine exchange (EX_val_L(e))
   val L e <->  (extracellular)
   Genes: unknown gene

59. L-Asparagine exchange (EX_asn_L(e))
   asn L e <->  (extracellular)
   Genes: unknown gene

60. Formate exchange (EX_for(e))
   for e <->  (extracellular)
   Genes: unknown gene

Boundary reactions, extracellular, both ways: hydrogen sulfide; methanethiol.